One subsystem of The Consensus Genome-Scale Metabolic Model of Yeast (hongzhonglu/digital_cell_course), a genome-scale metabolic model of Saccharomyces cerevisiae S288C: 28 reactions and 1 gene.

- ADP [peroxisome] + ATP [cytoplasm] + H+ [peroxisome] -> ADP [cytoplasm] + ATP [peroxisome] + H+ [cytoplasm]. ADP/ATP transporter, encoded by ANT1.
- AMP [peroxisome] + ATP [cytoplasm] + H+ [peroxisome] -> AMP [cytoplasm] + ATP [peroxisome] + H+ [cytoplasm]. AMP/ATP transporter, encoded by ANT1.
- 4-hydroxy-2-oxoglutarate [cytoplasm] <-> 4-hydroxy-2-oxoglutarate [peroxisome]. 4-hydroxy-2-oxoglutarate transport, no gene assigned.
- O-acetylcarnitine [peroxisome] -> O-acetylcarnitine [cytoplasm]. acetylcarnitine transport, no gene assigned.
- 2-oxoglutarate [cytoplasm] <-> 2-oxoglutarate [peroxisome]. AKG transporter, peroxisome, no gene assigned.
- L-aspartate [cytoplasm] + L-glutamate [peroxisome] <-> L-aspartate [peroxisome] + L-glutamate [cytoplasm]. aspartate-glutamate transporter, no gene assigned.
- (R)-carnitine [cytoplasm] -> (R)-carnitine [peroxisome]. carnitine transport, no gene assigned.
- (R)-carnitine [cytoplasm] + O-acetylcarnitine [peroxisome] -> (R)-carnitine [peroxisome] + O-acetylcarnitine [cytoplasm]. carnitine-acetylcarnitine carrier, no gene assigned.
- CO2 [cytoplasm] <-> CO2 [peroxisome]. CO2 transport, no gene assigned.
- CoA [peroxisome] <-> CoA [cytoplasm]. coenzyme A transport, no gene assigned.
- diphosphate [cytoplasm] <-> diphosphate [peroxisome]. diphosphate transport, no gene assigned.
- octanoate [cytoplasm] <-> octanoate [peroxisome]. fatty acid transport, no gene assigned.
- glyoxylate [cytoplasm] <-> glyoxylate [peroxisome]. glyoxylate transport, no gene assigned.
- H+ [cytoplasm] <-> H+ [peroxisome]. H+ diffusion, no gene assigned.
- erythro-4-hydroxy-L-glutamic acid [cytoplasm] <-> erythro-4-hydroxy-L-glutamic acid [peroxisome]. L-erythro-4-hydroxyglutamate transport, no gene assigned.
- NMN [cytoplasm] <-> NMN [peroxisome]. NMN transport, no gene assigned.
- oxygen [cytoplasm] <-> oxygen [peroxisome]. O2 transport, no gene assigned.
- TRX1 disulphide [cytoplasm] <-> TRX1 disulphide [peroxisome]. oxidized thioredoxin transport, no gene assigned.
- TRX1 [cytoplasm] <-> TRX1 [peroxisome]. reduced thioredoxin transport, no gene assigned.
- L-tyrosine [cytoplasm] <-> L-tyrosine [peroxisome]. tyrosine transport, no gene assigned.
- H2O [cytoplasm] <-> H2O [peroxisome]. water diffusion, no gene assigned.
- butyrate [cytoplasm] <-> butyrate [peroxisome]. butyrate (n-C4:0) transport, cytoplasm-peroxisome, no gene assigned.
- hexanoate [cytoplasm] <-> hexanoate [peroxisome]. hexanoate (n-C6:0) transport, cytoplasm-peroxisome, no gene assigned.
- 3-(4-hydroxyphenyl)pyruvate [cytoplasm] + H+ [cytoplasm] <-> 3-(4-hydroxyphenyl)pyruvate [peroxisome] + H+ [peroxisome]. 3-(4-hydroxyphenyl)pyruvate transport, no gene assigned. added after Gapfilling (PR #185); seed:rxn09802; unknown transporter
- propionate [peroxisome] <-> propionate [cytoplasm]. propionate transport, cytosol, no gene assigned. added for FA ester pathways (PR #190)
- citrate [cytoplasm] + isocitrate [peroxisome] <-> citrate [peroxisome] + isocitrate [cytoplasm]. citrate/isocitrate antiport, no gene assigned.
- (S)-malate [cytoplasm] + citrate [peroxisome] <-> (S)-malate [peroxisome] + citrate [cytoplasm]. citrate/malate antiport, no gene assigned.
- (S)-malate [peroxisome] + oxaloacetate [cytoplasm] <-> (S)-malate [cytoplasm] + oxaloacetate [peroxisome]. malate/oxaloacetate shuttle, no gene assigned.

Subsystem: Transport [c, p]